699036.5 (emmamglass/PATHGENN): Sulfur metabolism
Organism: Clostridioides difficile CF5
4 reactions and 6 genes.
The model file names no subsystems; reactions are grouped by the subsystem or pathway that their identifiers have in BiGG, VMH, KEGG or MetaCyc, so a group may be only a fragment of its pathway.
Gene identifiers with a prefix, such as dal:Dalk_4207, appear to be sequence matches in KEGG and can belong to other species.

1. dimethyl sulfide:menaquinone oxidoreductase, EC 1.8.5.3
   Methyl sulfide + mql7 + H2O <-> DMSO + Menaquinol  (cytosol)
   Genes: dal:Dalk_4207 or vfi:VF_A0081

2. 3'-Phospho-5'-Adenylyl Sulfate 3'-Phosphohydrolase, EC 3.1.3.7
   H2O + 3-phosphoadenylylsulfate -> Phosphate + APS  (cytosol)
   Genes: cdc:CD196_1175 or oho:Oweho_1258

3. thiosulfate:cyanide sulfurtranserase, EC 2.8.1.1
   HCN + H2S2O3 <-> Thiocyanate + H+ + Sulfite  (cytosol)
   Genes: cdf:CD630_15350

4. alkanesulfonate, reduced-FMN:oxygen oxidoreductase, EC 1.14.14.5
   Alkanesulfonate + O2 + FMNH2 <-> H2O + FMN + Sulfite + RCHO  (cytosol)
   Genes: pam:PANA_1376